Rhodopseudomonas palustris CGA009 (jmcamza/biotech-strains-gems): Glutamate metabolism
Organism: Rhodopseudomonas palustris CGA009
3 reactions and 7 genes.
The model file names no subsystems; reactions are grouped by the subsystem or pathway that their identifiers have in BiGG, VMH, KEGG or MetaCyc, so a group may be only a fragment of its pathway.

1. Glutamine synthetase (GLNS), EC 6.3.1.2
   ATP + L-Glutamate + Ammonium => ADP + L-Glutamine + H+ + Phosphate  (cytosol)
   Genes: I8G32_RS05025 or I8G32_RS07150 or glnA or I8G32_RS21700

2. Glutaminase (GLUN), EC 6.3.5.5
   L-Glutamine + H2O => L-Glutamate + Ammonium  (cytosol)
   Genes: I8G32_RS21710

3. Glutamate synthase (NADPH) (GLUSy), EC 1.4.1.13
   2-Oxoglutarate + L-Glutamine + H+ + Nicotinamide adenine dinucleotide phosphate - reduced => 2 L-Glutamate + Nicotinamide adenine dinucleotide phosphate  (cytosol)
   Genes: gltB and I8G32_RS04555